Aminoacyl-tRNA biosynthesis - Gordonia sp. X0973
KEGG pathway goo00970
Organism: Gordonia sp. X0973 (Prokaryotes > Bacteria > Actinomycetota > Gordonia)
The steps and any description are KEGG's general ones. This genome's genes are matched to them by orthology.
Only part of this genome's gene assignments is listed here.
Class: Genetic Information Processing > Translation

Reactions:
  L-Alanine => L-Alanyl-tRNA. ATP + L-Alanine + tRNA(Ala) <=> AMP + Diphosphate + L-Alanyl-tRNA (R03038, EC 6.1.1.7). Catalysed by alanyl-tRNA synthetase: alaS (HUN08_08760).
  L-Asparaginyl-tRNA(Asn) => L-Aspartyl-tRNA(Asn). L-Asparaginyl-tRNA(Asn) + L-Glutamate + Orthophosphate + ADP <=> L-Aspartyl-tRNA(Asn) + L-Glutamine + ATP + H2O (R04212, EC 6.3.5.6). Catalysed by aspartyl-tRNA(Asn)/glutamyl-tRNA(Gln) amidotransferase subunit A: gatA (HUN08_11830); aspartyl-tRNA(Asn)/glutamyl-tRNA(Gln) amidotransferase subunit B: gatB (HUN08_11800); aspartyl-tRNA(Asn)/glutamyl-tRNA(Gln) amidotransferase subunit C: gatC (HUN08_11835).
  Glutaminyl-tRNA => L-Glutamyl-tRNA(Gln). Glutaminyl-tRNA + L-Glutamate + Orthophosphate + ADP <=> L-Glutamyl-tRNA(Gln) + L-Glutamine + ATP + H2O (R03905, EC 6.3.5.7). Catalysed by aspartyl-tRNA(Asn)/glutamyl-tRNA(Gln) amidotransferase subunit A: gatA; aspartyl-tRNA(Asn)/glutamyl-tRNA(Gln) amidotransferase subunit B: gatB; aspartyl-tRNA(Asn)/glutamyl-tRNA(Gln) amidotransferase subunit C: gatC.
  L-Lysine => L-Lysyl-tRNA. ATP + L-Lysine + tRNA(Lys) <=> AMP + Diphosphate + L-Lysyl-tRNA (R03658, EC 6.1.1.6). Catalysed by lysyl-tRNA synthetase, class II: lysX (HUN08_00300), lysX (HUN08_04130), lysS (HUN08_16010).
  L-Methionine => L-Methionyl-tRNA. ATP + L-Methionine + tRNA(Met) <=> AMP + Diphosphate + L-Methionyl-tRNA (R03659, EC 6.1.1.10). Catalysed by methionyl-tRNA synthetase: HUN08_04200.
  L-Methionyl-tRNA + 10-Formyltetrahydrofolate <=> Tetrahydrofolate + N-Formylmethionyl-tRNA (R03940, EC 2.1.2.9). Catalysed by methionyl-tRNA formyltransferase: HUN08_08890.
  L-Phenylalanine => L-Phenylalanyl-tRNA(Phe). ATP + L-Phenylalanine + tRNA(Phe) <=> AMP + Diphosphate + L-Phenylalanyl-tRNA(Phe) (R03660, EC 6.1.1.20). Catalysed by phenylalanyl-tRNA synthetase alpha chain: pheS (HUN08_07980); phenylalanyl-tRNA synthetase beta chain: HUN08_07985.
  L-Serine => L-Seryl-tRNA(Ser). ATP + L-Serine + tRNA(Ser) <=> AMP + Diphosphate + L-Seryl-tRNA(Ser) (R03662, EC 6.1.1.11). Catalysed by seryl-tRNA synthetase: serS (HUN08_00500).
  L-Threonine => L-Threonyl-tRNA(Thr). ATP + L-Threonine + tRNA(Thr) <=> AMP + Diphosphate + L-Threonyl-tRNA(Thr) (R03663, EC 6.1.1.3). Catalysed by threonyl-tRNA synthetase: HUN08_08615.
  L-Tryptophan => L-Tryptophanyl-tRNA(Trp). ATP + L-Tryptophan + tRNA(Trp) <=> AMP + Diphosphate + L-Tryptophanyl-tRNA(Trp) (R03664, EC 6.1.1.2). Catalysed by tryptophanyl-tRNA synthetase: trpS (HUN08_05555).
  L-Aspartate => L-Aspartyl-tRNA(Asp). tRNA(Asp) + L-Aspartate + ATP <=> L-Aspartyl-tRNA(Asp) + Diphosphate + AMP (R05577, EC 6.1.1.12). Catalysed by aspartyl-tRNA synthetase: aspS (HUN08_08745).
  L-Glutamate => L-Glutamyl-tRNA(Glu). tRNA(Glu) + L-Glutamate + ATP <=> L-Glutamyl-tRNA(Glu) + Diphosphate + AMP (R05578, EC 6.1.1.17). Catalysed by glutamyl-tRNA synthetase: gluQRS (HUN08_01285), HUN08_11730.
  L-Serine => L-Seryl-tRNA(Sec). ATP + L-Serine + tRNA(Sec) <=> AMP + Diphosphate + L-Seryl-tRNA(Sec) (R08218, EC 6.1.1.11). Catalysed by seryl-tRNA synthetase: serS.

Other genes on the map:
  HUN08_01580: tRNA-Pro [K14232]
